# Alanine, aspartate and glutamate metabolism - Streptococcus pneumoniae gamPNI0373 (virulent serotype 1)
KEGG pathway spng00250
Organism: Streptococcus pneumoniae gamPNI0373 (virulent serotype 1) (Prokaryotes > Bacteria > Bacilli > Streptococcus)
The steps and any description are KEGG's general ones. This genome's genes are matched to them by orthology.
Class: Metabolism > Amino acid metabolism

## Reactions
* L-Glutamate <=> Ammonia + 2-Oxoglutarate. L-Glutamate + NADP+ + H2O <=> 2-Oxoglutarate + Ammonia + NADPH + H+ (R00248, EC 1.4.1.4). Catalysed by glutamate dehydrogenase (NADP+): gdhA (HMPREF1038_01310).
* L-Glutamate => L-Glutamine. ATP + L-Glutamate + Ammonia <=> ADP + Orthophosphate + L-Glutamine (R00253, EC 6.3.1.2). Catalysed by glutamine synthetase: HMPREF1038_00535.
* L-Glutamine => Ammonia + L-Glutamate. L-Glutamine + H2O <=> L-Glutamate + Ammonia (R00256, EC 6.3.5.5). Catalysed by carbamoyl-phosphate synthase large subunit: carB (HMPREF1038_01278); carbamoyl-phosphate synthase small subunit: carA (HMPREF1038_01279).
* L-Glutamine => Carbamoyl phosphate. 2 ATP + L-Glutamine + HCO3- + H2O <=> 2 ADP + Orthophosphate + L-Glutamate + Carbamoyl phosphate (R00575, EC 6.3.5.5). Catalysed by carbamoyl-phosphate synthase large subunit: carB; carbamoyl-phosphate synthase small subunit: carA.
* L-Glutamine => D-Glucosamine 6-phosphate. L-Glutamine + D-Fructose 6-phosphate <=> L-Glutamate + D-Glucosamine 6-phosphate (R00768, EC 2.6.1.16). Catalysed by glutamine---fructose-6-phosphate transaminase (isomerizing): glmS (HMPREF1038_00322).
* L-Glutamine => 5-Phosphoribosylamine. 5-Phosphoribosylamine + Diphosphate + L-Glutamate <=> L-Glutamine + 5-Phospho-alpha-D-ribose 1-diphosphate + H2O (R01072, EC 2.4.2.14). Catalysed by amidophosphoribosyltransferase: purF (HMPREF1038_00111).
* L-Alanine <=> Pyruvate. L-Alanine + 2-Oxoglutarate <=> Pyruvate + L-Glutamate (R00258, EC 2.6.1.2). Catalysed by alanine-synthesizing transaminase: HMPREF1038_01979.
* L-Aspartate => L-Asparagine. ATP + L-Aspartate + Ammonia <=> AMP + Diphosphate + L-Asparagine (R00483, EC 6.3.1.1). Catalysed by aspartate--ammonia ligase: asnA (HMPREF1038_01953).
* L-Asparagine => L-Aspartate. L-Asparagine + H2O <=> L-Aspartate + Ammonia (R00485, EC 3.5.1.1). Catalysed by L-asparaginase: HMPREF1038_01983.
* L-Asparagine => 2-Oxosuccinamate. L-Asparagine + 2-Oxo acid <=> 2-Oxosuccinamate + L-Amino acid (R01346, EC 2.6.1.14). Catalysed by asparagine---oxo-acid transaminase: HMPREF1038_01530.
* L-Aspartate => N6-(1,2-Dicarboxyethyl)-AMP. GTP + IMP + L-Aspartate <=> GDP + Orthophosphate + N6-(1,2-Dicarboxyethyl)-AMP (R01135, EC 6.3.4.4). Catalysed by adenylosuccinate synthase: HMPREF1038_00023.
* N6-(1,2-Dicarboxyethyl)-AMP => Fumarate. N6-(1,2-Dicarboxyethyl)-AMP <=> Fumarate + AMP (R01083, EC 4.3.2.2). Catalysed by adenylosuccinate lyase: HMPREF1038_00121.
* L-Aspartate => N-Carbamoyl-L-aspartate. Carbamoyl phosphate + L-Aspartate <=> Orthophosphate + N-Carbamoyl-L-aspartate (R01397, EC 2.1.3.2). Catalysed by aspartate carbamoyltransferase catalytic subunit: pyrB (HMPREF1038_01280).

## Compounds on the reference map, across all species
Ammonia; Pyruvate; L-Glutamate; 2-Oxoglutarate; Oxaloacetate; L-Alanine; Succinate; L-Aspartate; L-Glutamine; Fumarate; L-Asparagine; Citrate; Carbamoyl phosphate; Succinate semialdehyde; 4-Aminobutanoate; D-Glucosamine 6-phosphate; D-Aspartate; N-Carbamoyl-L-aspartate; 2-Oxoglutaramate; N-Acetyl-L-aspartate; 2-Oxosuccinamate; 5-Phosphoribosylamine; N-(L-Arginino)succinate; N6-(1,2-Dicarboxyethyl)-AMP; (S)-1-Pyrroline-5-carboxylate; N-Acetylaspartylglutamate; beta-Citryl-L-glutamate; N-Acetylaspartylglutamylglutamate

## Related pathways
* Glycolysis / Gluconeogenesis; Citrate cycle (TCA cycle); Arginine biosynthesis; Purine metabolism; Pyrimidine metabolism; Glycine, serine and threonine metabolism; Monobactam biosynthesis; Lysine biosynthesis; Arginine and proline metabolism; Cyanoamino acid metabolism; D-Amino acid metabolism; Glutathione metabolism; Amino sugar and nucleotide sugar metabolism; Pyruvate metabolism; Glyoxylate and dicarboxylate metabolism; Butanoate metabolism; C5-Branched dibasic acid metabolism; Nicotinate and nicotinamide metabolism; Pantothenate and CoA biosynthesis; Porphyrin metabolism; Nitrogen metabolism
